Cardiolipin Biosynthesis CL(16:0/i-16:0/i-19:0/a-21:0) (SMP0208702)

Organism: Homo sapiens
Category: Metabolite Pathway / Metabolic

Summary
Cardiolipin (CL) is an important component of the inner mitochondrial membrane where it constitutes about 20% of the total lipid composition. It is essential for the optimal function of numerous enzymes that are involved in mitochondrial energy metabolism (Wikipedia). Cardiolipin biosynthesis occurs mainly in the mitochondria, but there also exists an alternative synthesis route for CDP-diacylglycerol that takes place in the endoplasmic reticulum. This second route may supplement this pathway. All membrane-localized enzymes are coloured dark green in the image. First, dihydroxyacetone phosphate (or glycerone phosphate) from glycolysis is used by the cytosolic enzyme glycerol-3-phosphate dehydrogenase [NAD(+)] to synthesize sn-glycerol 3-phosphate. Second, the mitochondrial outer membrane enzyme glycerol-3-phosphate acyltransferase esterifies an acyl-group to the sn-1 position of sn-glycerol 3-phosphate to form 1-acyl-sn-glycerol 3-phosphate (lysophosphatidic acid or LPA). Third, the enzyme 1-acyl-sn-glycerol-3-phosphate acyltransferase converts LPA into phosphatidic acid (PA or 1,2-diacyl-sn-glycerol 3-phosphate) by esterifying an acyl-group to the sn-2 position of the glycerol backbone. PA is then transferred to the inner mitochondrial membrane to continue cardiolipin synthesis. Fourth, magnesium-dependent phosphatidate cytidylyltransferase catalyzes the conversion of PA into CDP-diacylglycerol. Fifth, CDP-diacylglycerol--glycerol-3-phosphate 3-phosphatidyltransferase synthesizes phosphatidylglycerophosphate (PGP). Sixth, phosphatidylglycerophosphatase and protein-tyrosine phosphatase dephosphorylates PGP to form phosphatidylglycerol (PG). Last, cardiolipin synthase catalyzes the synthesis of cardiolipin by transferring a phosphatidyl group from a second CDP-diacylglycerol to PG. It requires a divalent metal cation cofactor.

Reactions among these elements
1. Dihydroxyacetone phosphate + NADH => Glycerol 3-phosphate + NAD; enzyme: Glycerol-3-phosphate dehydrogenase [NAD(+)], cytoplasmic (GPD1)

Proteins
Glycerol-3-phosphate dehydrogenase [NAD(+)], cytoplasmic (GPD1, P21695); 1-Acyl-sn-glycerol-3-phosphate acyltransferase epsilon (AGPAT5, Q9NUQ2); Phosphatidate cytidylyltransferase 2 (CDS2, O95674); CDP-diacylglycerol--glycerol-3-phosphate 3-phosphatidyltransferase, mitochondrial (PGS1, Q32NB8); Phosphatidylglycerophosphatase and protein-tyrosine phosphatase 1 (PTPMT1, Q8WUK0); Cardiolipin synthase (CRLS1, Q9UJA2); Glycerol-3-phosphate acyltransferase

Genes in the diagram
GPAM

Metabolites
CDP-DG(i-19:0/a-21:0); Coenzyme A; Cytidine monophosphate; Cytidine triphosphate; Dihydroxyacetone phosphate; Glycerol 3-phosphate; Hydrogen Ion; Isohexadecanoyl-CoA; LysoPA(16:0/0:0); NAD; NADH; PG(16:0/16:0); Phosphate; Pyrophosphate; Water

References
PMID 16678169, PMID 21173190, PMID 22409430, PMID 16460752, PMID 24549054, PMID 7772607, PMID 14702039, PMID 17974005